Oxidative Phosphorylation in an organism or community that the file does not name
Subsystem of iIS312_Trypomastigote (SBRG/bigg_models_data), a genome-scale metabolic model of an organism or community that the file does not name. It holds 8 reactions and 20 genes.

- O2 + 2 Ubiquinol 6 C39H60O4 => 2 H2O + 2 Ubiquinone 6 C39H58O4 in the mitochondria. alternativeoxidase, encoded by TCDM_02901.
- ADP C10H12N5O10P2 [mitochondria] + 3 H+ [cytosol] + Phosphate [mitochondria] => ATP C10H12N5O13P3 [mitochondria] + H2O [mitochondria] + 2 H+ [mitochondria]. ATPsynthase,mitochondrial, encoded by (TCDM_02498 or TCDM_04173 or TCDM_08665) and TCDM_03646 and TCDM_04251 and (TCDM_06394 or TCDM_06395 or TCDM_08090) and TCDM_07023 and TCDM_11273 and TCDM_14522. Closed in the default model.
- FADH2 + Ubiquinone 6 C39H58O4 <=> FAD + Ubiquinol 6 C39H60O4 in the mitochondria. succinatedehydrogenase(ubiquinone-6),mitochondrial, encoded by TCDM_06962.
- 5 H+ [mitochondria] + NADH [mitochondria] + Ubiquinone 6 C39H58O4 [mitochondria] => 4 H+ [cytosol] + NAD+ [mitochondria] + Ubiquinol 6 C39H60O4 [mitochondria]. NADHdehydrogenase,mitochondrial, encoded by TCDM_07055.
- H+ + NADH + Ubiquinone 6 C39H58O4 => NAD+ + Ubiquinol 6 C39H60O4 in the mitochondria. NADHdehydrogenase,mitochondrial, encoded by TCDM_02932. Closed in the default model.
- H+ [cytosol] + NADH [cytosol] + Ubiquinone 6 C39H58O4 [mitochondria] => NAD+ [cytosol] + Ubiquinol 6 C39H60O4 [mitochondria]. NADHdehydrogenase, encoded by TCDM_02932. Closed in the default model.
- 4 Ferrocytochrome c C42H53FeN8O6S2 [mitochondria] + 10 H+ [mitochondria] + O2 [mitochondria] => 4 Ferricytochrome c C42H52FeN8O6S2 [mitochondria] + 2 H2O [mitochondria] + 6 H+ [cytosol]. cytochromecoxidase,mitochondrial, encoded by (TCDM_00967 or TCDM_05651) and TCDM_05015.
- 2 Ferricytochrome c C42H52FeN8O6S2 [mitochondria] + 1.5 H+ [mitochondria] + Ubiquinol 6 C39H60O4 [mitochondria] => 2 Ferrocytochrome c C42H53FeN8O6S2 [mitochondria] + 3.5 H+ [cytosol] + Ubiquinone 6 C39H58O4 [mitochondria]. ubiquinol-6cytochromecreductase, encoded by TCDM_03402 and TCDM_07981.